iCHO1766 (KontoravdiLab/Bilevel-strain-design): UREA CYCLE
Organism: an organism or community that the file does not name
63 reactions and 25 genes.

reaction | equation | compartment | EC | gene rule | PMID
acetylornithine deacetylase | H2O + N(2)-acetyl-L-ornithine => acetate + Ornithine | cytosol | 3.5.1.14, 3.5.1.16 | 100765707 | -
RE2644 | H2O + N-acetyl-L-asparagine <=> acetate + L-asparagine | cytosol | - | 100763612 | -
glycine amidinotransferase (c) | Glycine + L-argininium(1+) <=> Ornithine + guanidinoacetic acid | cytosol | 2.1.4.1 | 100771783 | -
guanidinoacetate N-methyltransferase (c) | S-Adenosyl-L-methionine + guanidinoacetic acid <=> proton + S-Adenosyl-L-homocysteine + creatine | cytosol | 2.1.1.2 | 100755964 | -
ATP Creatine kinase (c) | ATP(4-) + creatine <=> proton + ADP(3-) + N-phosphocreatinate(2-) | cytosol | 2.7.3.2 | (100774847) or (100754895) or (100774847 and 100754895) | -
Creatinine synthase | N-phosphocreatinate(2-) => hydrogenphosphate + creatinine | cytosol | - | none (spontaneous) | -
Creatine transport to/from mitochondria via diffusion | creatine [cytosol] => creatine [mitochondrion] | several | - | - | -
ATP Creatine kinase | ATP(4-) + creatine <=> proton + ADP(3-) + N-phosphocreatinate(2-) | mitochondrion | 2.7.3.2 | (100752172) or (100754659) | -
Phosphocreatine transport to/from mitochondria via diffusion | N-phosphocreatinate(2-) [mitochondrion] => N-phosphocreatinate(2-) [cytosol] | several | - | - | -
Ornithine Decarboxylase | proton + Ornithine => CO2 + 1,4-butanediammonium | cytosol | 4.1.1.17 | 100751960 | -
spermidine synthase | S-Adenosylmethioninamine + 1,4-butanediammonium => proton + 5-Methylthioadenosine + Spermidine | cytosol | 2.5.1.16 | 100756588 | -
RE0689 | O2 + H2O + Spermidine => Ammonium + Hydrogen peroxide + spermidine monoaldehyde 2 | cytosol | - | 100762926 | -
RE0690 | O2 + H2O + spermidine monoaldehyde 2 => Ammonium + Hydrogen peroxide + spermidine dialdehyde | cytosol | - | 100762926 | -
RE2334 | NAD(1-) + H2O + spermidine monoaldehyde 2 <=> 2 proton + NADH(2-) + isoputreanine | cytosol | - | - | -
RE1897 | NAD(1-) + Spermidine <=> proton + NADH(2-) + N-[(E)-4-ammoniobutylidene]propane-1,3-diaminium | cytosol | 2.5.1.46 | - | -
RE1898 | N-[(E)-4-ammoniobutylidene]propane-1,3-diaminium <=> trimethylenediaminium + 1-pyrrolinium | cytosol | - | - | -
RE1899 | L-lysinium(1+) + Spermidine <=> trimethylenediaminium + deoxyhypusine | cytosol | - | - | -
RE0691 | 4-Aminobutanal <=> H2O + 1-pyrrolinium | cytosol | 2.6.1.82 | - | -
RE2333 | NAD(1-) + H2O + spermidine monoaldehyde 1 <=> 2 proton + NADH(2-) + putreanine | cytosol | - | - | -
RE2335 | NAD(1-) + H2O + spermine monoaldehyde <=> 2 proton + NADH(2-) + spermic acid 1 | cytosol | - | - | -
RE0828 | O2 + H2O + Spermidine => Ammonium + Hydrogen peroxide + spermidine monoaldehyde 1 | cytosol | - | 100762926 | -
RE3367 | O2 + H2O + spermidine monoaldehyde 1 => Ammonium + Hydrogen peroxide + spermidine dialdehyde | cytosol | - | 100762926 | -
spermine synthase | S-Adenosylmethioninamine + Spermidine => proton + 5-Methylthioadenosine + spermine(4+) | cytosol | 2.5.1.16, 2.5.1.22 | (100753198) or (100769680) | -
RE0688 | O2 + H2O + spermine(4+) => Ammonium + Hydrogen peroxide + spermine monoaldehyde | cytosol | - | 100762926 | -
RE0827 | O2 + H2O + spermine monoaldehyde => Ammonium + Hydrogen peroxide + spermine dialdehyde | cytosol | - | 100762926 | -
RE1235 | Acetyl-CoA + Spermidine <=> proton + Coenzyme A + N(8)-acetylspermidinium(2+) | cytosol | - | - | -
N-acetyl-g-glutamyl-phosphate reductase, irreversible, mitochondrial | proton + NADPH(-4) + N-acetyl-L-gamma-glutamyl phosphate(3-) => NADP(-3) + hydrogenphosphate + 2-acetamido-5-oxopentanoate | mitochondrion | 1.2.1.38 | - | -
RE0688 | H2O + O2 + spermine(4+) => Ammonium + Hydrogen peroxide + spermine monoaldehyde | extracellular space | - | 100771382 | -
RE0827 | H2O + O2 + spermine monoaldehyde => Ammonium + Hydrogen peroxide + spermine dialdehyde | extracellular space | - | 100771382 | -
RE0688 | H2O + O2 + spermine(4+) => Hydrogen peroxide + Ammonium + spermine monoaldehyde | peroxisome | - | - | -
RE0827 | H2O + O2 + spermine monoaldehyde => Hydrogen peroxide + Ammonium + spermine dialdehyde | peroxisome | - | - | -
RE0689 | H2O + O2 + Spermidine => Ammonium + Hydrogen peroxide + spermidine monoaldehyde 2 | extracellular space | - | 100771382 | -
RE0690 | H2O + O2 + spermidine monoaldehyde 2 => Ammonium + Hydrogen peroxide + spermidine dialdehyde | extracellular space | - | 100771382 | -
RE0828 | H2O + O2 + Spermidine => Ammonium + Hydrogen peroxide + spermidine monoaldehyde 1 | extracellular space | - | 100771382 | -
RE3367 | H2O + O2 + spermidine monoaldehyde 1 => Ammonium + Hydrogen peroxide + spermidine dialdehyde | extracellular space | - | 100771382 | -
RE1538 | H2O + O2 + N(1),N(12)-diacetylsperminium(2+) => Hydrogen peroxide + N(1)-acetylspermidinium(2+) + 3-acetamidopropanal | peroxisome | 1.5.3.13 | 100754371 | -
RE1537 | H2O + O2 + N(1)-acetylspermidinium(2+) => Hydrogen peroxide + 3-acetamidopropanal + 1,4-butanediammonium | peroxisome | 1.5.3.13, 1.5.3.17 | 100754371 | -
arginase | H2O + L-argininium(1+) => Ornithine + Urea | cytosol | 3.5.3.1 | 100750727 | -
Urea transport via diffusion | Urea [cytosol] <=> Urea [mitochondrion] | several | - | 100772598 | -
arginase (m) | H2O + L-argininium(1+) => Ornithine + Urea | mitochondrion | 3.5.3.1 | 100760459 | -
ornithine carbamoyltransferase, irreversible | Ornithine + Carbamoyl phosphate => proton + hydrogenphosphate + L-citrulline | mitochondrion | 2.1.3.3 | 100761890 | -
ornithine transaminase reversible (m) | 2-Oxoglutarate + Ornithine <=> L-glutamate(1-) + L-Glutamate 5-semialdehyde | mitochondrion | 2.6.1.13 | 100771896 | -
L-Glutamate 5-semialdehyde:NAD+ oxidoreductase Arginine and proline metabolism EC:1.5.1.12 | H2O + NAD(1-) + L-Glutamate 5-semialdehyde => 2 proton + NADH(2-) + L-glutamate(1-) | mitochondrion | 1.2.1.88, 1.5.1.12 | 100764994 | -
N-acteylglutamate synthase, mitochondrial | L-glutamate(1-) + Acetyl-CoA => proton + Coenzyme A + N-acetyl-L-glutamate(2-) | mitochondrion | 2.3.1.1 | 100752620 | -
glutamate 5-kinase (m) | L-glutamate(1-) + ATP(4-) => ADP(3-) + L-Glutamate 5-phosphate | mitochondrion | 2.7.2.11 | 100755485 | -
glutamate-5-semialdehyde dehydrogenase (m) | proton + NADPH(-4) + L-Glutamate 5-phosphate => NADP(-3) + L-Glutamate 5-semialdehyde + hydrogenphosphate | mitochondrion | 1.2.1.41 | 100755485 | -
Sarcosine dehydrogenase (m) | Flavin adenine dinucleotide oxidized + 5,6,7,8-Tetrahydrofolate + Sarcosine => Flavin adenine dinucleotide reduced + Glycine + 5,10-Methylenetetrahydrofolate | mitochondrion | - | 100761121 | -
L-Glutamine:pyruvate aminotransferase Glutamate metabolism EC:2.6.1.15 | L-glutamine + pyruvate => L-alanine + 2-oxoglutaramate | cytosol | 2.6.1.15 | - | -
L-Glutamine:pyruvate aminotransferase Glutamate metabolism EC:2.6.1.15 | pyruvate + L-glutamine => L-alanine + 2-oxoglutaramate | mitochondrion | 2.6.1.15 | - | -
2-Oxoglutaramate amidohydrolase Glutamate metabolism EC:3.5.1.3 | H2O + 2-oxoglutaramate => 2-Oxoglutarate + Ammonium | mitochondrion | 3.5.1.111, 3.5.1.3 | 100756446 | -
RE1238 | Acetyl-CoA + spermine(4+) <=> proton + Coenzyme A + N(1)-acetylsperminium(3+) | peroxisome | 2.3.1.57 | - | -
RE1539 | H2O + O2 + N(1)-acetylsperminium(3+) => Hydrogen peroxide + Spermidine + 3-acetamidopropanal | peroxisome | 1.5.3.13, 1.5.3.17 | 100754371 | -
RE0689 | H2O + O2 + Spermidine => Hydrogen peroxide + Ammonium + spermidine monoaldehyde 2 | peroxisome | - | - | -
RE0690 | H2O + O2 + spermidine monoaldehyde 2 => Hydrogen peroxide + Ammonium + spermidine dialdehyde | peroxisome | - | - | -
RE0828 | H2O + O2 + Spermidine => Hydrogen peroxide + Ammonium + spermidine monoaldehyde 1 | peroxisome | - | - | -
RE3367 | H2O + O2 + spermidine monoaldehyde 1 => Hydrogen peroxide + Ammonium + spermidine dialdehyde | peroxisome | - | - | -
RE1240 | Acetyl-CoA + N(1)-acetylsperminium(3+) <=> proton + Coenzyme A + N(1),N(12)-diacetylsperminium(2+) | cytosol | - | - | -
RE1538 | O2 + H2O + N(1),N(12)-diacetylsperminium(2+) => Hydrogen peroxide + N(1)-acetylspermidinium(2+) + 3-acetamidopropanal | cytosol | 1.5.3.13 | - | -
RE1236 | Acetyl-CoA + N(1)-acetylspermidinium(2+) <=> proton + Coenzyme A + N1,N8-diacetylspermidine | cytosol | - | - | -
RE2032 | Acetyl-CoA + L-asparagine <=> proton + Coenzyme A + N-acetyl-L-asparagine | mitochondrion | - | - | -
RE2040 | gama-L-glutamyl-L-alpha-aminobutyrate <=> 5-oxoprolinate + (S)-2-Aminobutanoate | cytosol | - | - | -
RE2041 | gama-glutamylglutathione <=> Reduced glutathione + 5-oxoprolinate | cytosol | - | - | -
RE2034 | 2-Oxoglutarate + (S)-2-Aminobutanoate <=> L-glutamate(1-) + 2-Oxobutanoate | cytosol | 2.6.1.42 | - | -